ecModel_batch (SysBioChalmers/EnzymeConstrained_humanModels): Pyruvate metabolism
Organism: Homo sapiens
92 reactions and 32 genes.

- acetaldehyde + H2O + NAD+ => pmet_HMR_1568 in the cytosol. (arm), encoded by ALDH3B1 or ALDH1A3.
- 6.132e-06 prot_P43353 [extracellular] + pmet_HMR_1568 [cytosol] => acetate [cytosol] + 2 H+ [cytosol] + NADH [cytosol]. (No1), encoded by ALDH3B1.
- 6.132e-06 prot_P47895 [extracellular] + pmet_HMR_1568 [cytosol] => acetate [cytosol] + 2 H+ [cytosol] + NADH [cytosol]. (No2), encoded by ALDH1A3.
- malate + NAD+ => pmet_HMR_4087 in the mitochondria. (arm), encoded by ME2 or ME3.
- pmet_HMR_4087 [mitochondria] + 5.0505e-06 prot_P23368 [extracellular] => CO2 [mitochondria] + NADH [mitochondria] + pyruvate [mitochondria]. (No1), encoded by ME2.
- ATP [mitochondria] + HCO3- [mitochondria] + pyruvate [mitochondria] + 0.00099206 prot_P11498 [extracellular] => ADP [mitochondria] + H+ [mitochondria] + OAA [mitochondria] + Pi [mitochondria]. (No1), encoded by PC.
- GTP [mitochondria] + OAA [mitochondria] + 5.144e-06 prot_Q16822 [extracellular] => CO2 [mitochondria] + GDP [mitochondria] + PEP [mitochondria]. (No1), encoded by PCK2.
- H+ + NADH + pyruvate => pmet_HMR_4280 in the mitochondria. (arm), encoded by LDHB or LDHA or UEVLD.
- 1.0046e-06 prot_P07195 [extracellular] + pmet_HMR_4280 [mitochondria] => L-lactate [mitochondria] + NAD+ [mitochondria]. (No1), encoded by LDHB.
- L-lactate + NAD+ => pmet_HMR_4280_REV in the mitochondria. (reversible) (arm), encoded by LDHB or LDHA or UEVLD.
- 4.6296e-06 prot_P07195 [extracellular] + pmet_HMR_4280_REV [mitochondria] => H+ [mitochondria] + NADH [mitochondria] + pyruvate [mitochondria]. (reversible) (No1), encoded by LDHB.
- 4.6296e-06 prot_P00338 [extracellular] + pmet_HMR_4280_REV [mitochondria] => H+ [mitochondria] + NADH [mitochondria] + pyruvate [mitochondria]. (reversible) (No2), encoded by LDHA.
- 4.6296e-06 prot_Q8IX04 [extracellular] + pmet_HMR_4280_REV [mitochondria] => H+ [mitochondria] + NADH [mitochondria] + pyruvate [mitochondria]. (reversible) (No3), encoded by UEVLD.
- 1.0046e-06 prot_P00338 [extracellular] + pmet_HMR_4280 [mitochondria] => L-lactate [mitochondria] + NAD+ [mitochondria]. (No2), encoded by LDHA.
- 1.0046e-06 prot_Q8IX04 [extracellular] + pmet_HMR_4280 [mitochondria] => L-lactate [mitochondria] + NAD+ [mitochondria]. (No3), encoded by UEVLD.
- pmet_HMR_4087 [mitochondria] + 5.4466e-06 prot_Q16798 [extracellular] => CO2 [mitochondria] + NADH [mitochondria] + pyruvate [mitochondria]. (No2), encoded by ME3.
- malate + NADP+ => pmet_HMR_4089 in the cytosol. (arm), encoded by RWDD2A or ME1.
- pmet_HMR_4089 [cytosol] + 2.0455e-06 prot_Q9UIY3 [extracellular] => CO2 [cytosol] + NADPH [cytosol] + pyruvate [cytosol]. (No1), encoded by RWDD2A.
- H+ [cytosol] + NADH [cytosol] + pyruvate [cytosol] + 1.8519e-07 prot_Q86WU2 [extracellular] => D-lactate [cytosol] + NAD+ [cytosol]. (reversible) (No1), encoded by LDHD.
- D-lactate [cytosol] + 2 ferricytochrome C [mitochondria] => pmet_HMR_3859 [cytosol]. (arm), encoded by LDHD or CYB5D1.
- pmet_HMR_3859 [cytosol] + 1.8519e-07 prot_Q86WU2 [extracellular] => 2 ferrocytochrome C [mitochondria] + 2 H+ [cytosol] + pyruvate [cytosol]. (No1), encoded by LDHD.
- pmet_HMR_3859 [cytosol] + 1.8519e-07 prot_Q6P9G0 [extracellular] => 2 ferrocytochrome C [mitochondria] + 2 H+ [cytosol] + pyruvate [cytosol]. (No2), encoded by CYB5D1.
- D-lactate [cytosol] + NAD+ [cytosol] + 1.8519e-07 prot_Q86WU2 [extracellular] => H+ [cytosol] + NADH [cytosol] + pyruvate [cytosol]. (No1), encoded by LDHD.
- pmet_HMR_4089 [cytosol] + 2.0455e-06 prot_P48163 [extracellular] => CO2 [cytosol] + NADPH [cytosol] + pyruvate [cytosol]. (No2), encoded by ME1.
- malate + NADP+ => pmet_HMR_4091 in the mitochondria. (arm), encoded by ME2 or ME3.
- 5.0505e-06 prot_P23368 [extracellular] + pmet_HMR_4091 [mitochondria] => CO2 [mitochondria] + NADPH [mitochondria] + pyruvate [mitochondria]. (No1), encoded by ME2.
- 2.0455e-06 prot_Q16798 [extracellular] + pmet_HMR_4091 [mitochondria] => CO2 [mitochondria] + NADPH [mitochondria] + pyruvate [mitochondria]. (No2), encoded by ME3.
- CDP [cytosol] + H+ [cytosol] + PEP [cytosol] + 2.3501e-07 prot_P14618 [extracellular] => CTP [cytosol] + pyruvate [cytosol]. (No1), encoded by PKM.
- H2O + lactaldehyde + NAD+ => pmet_HMR_8506 in the mitochondria. (arm), encoded by ALDH3A2 or ALDH2 or ALDH1B1 or ALDH9A1 or ALDH7A1.
- 7.9365e-05 prot_P51648 [extracellular] + pmet_HMR_8506 [mitochondria] => 2 H+ [mitochondria] + L-lactate [mitochondria] + NADH [mitochondria]. (No1), encoded by ALDH3A2.
- 7.9365e-05 prot_P05091 [extracellular] + pmet_HMR_8506 [mitochondria] => 2 H+ [mitochondria] + L-lactate [mitochondria] + NADH [mitochondria]. (No2), encoded by ALDH2.
- 7.9365e-05 prot_P30837 [extracellular] + pmet_HMR_8506 [mitochondria] => 2 H+ [mitochondria] + L-lactate [mitochondria] + NADH [mitochondria]. (No3), encoded by ALDH1B1.
- 7.9365e-05 prot_P49189 [extracellular] + pmet_HMR_8506 [mitochondria] => 2 H+ [mitochondria] + L-lactate [mitochondria] + NADH [mitochondria]. (No4), encoded by ALDH9A1.
- 7.9365e-05 prot_P49419 [extracellular] + pmet_HMR_8506 [mitochondria] => 2 H+ [mitochondria] + L-lactate [mitochondria] + NADH [mitochondria]. (No5), encoded by ALDH7A1.
- (R)-S-lactoylglutathione + H2O => pmet_HMR_8511 in the mitochondria. (arm), encoded by HAGH or HAGHL.
- 1.5964e-07 prot_Q16775 [extracellular] + pmet_HMR_8511 [mitochondria] => D-lactate [mitochondria] + GSH [mitochondria] + H+ [mitochondria]. (No1), encoded by HAGH.
- 1.5964e-07 prot_Q6PII5 [extracellular] + pmet_HMR_8511 [mitochondria] => D-lactate [mitochondria] + GSH [mitochondria] + H+ [mitochondria]. (No2), encoded by HAGHL.
- DHAP [cytosol] + 4.085e-05 prot_Q13825 [extracellular] => methylglyoxal [cytosol] + Pi [cytosol]. (No1), encoded by AUH.
- GSH + methylglyoxal => pmet_HMR_3853 in the cytosol. (arm), encoded by GLO1 or GLOD4.
- pmet_HMR_3853 [cytosol] + 2.4582e-07 prot_Q04760 [extracellular] => (R)-S-lactoylglutathione [cytosol]. (No1), encoded by GLO1.
- (R)-S-lactoylglutathione + H2O => pmet_HMR_3857 in the cytosol. (arm), encoded by HAGH or HAGHL.
- pmet_HMR_3857 [cytosol] + 1.5964e-07 prot_Q16775 [extracellular] => D-lactate [cytosol] + GSH [cytosol] + H+ [cytosol]. (No1), encoded by HAGH.
- D-lactaldehyde + GSH + NAD+ => pmet_HMR_8502_REV in the cytosol. (reversible) (arm), encoded by ADHFE1 or ADH5.
- 0.0064977 prot_Q8IWW8 [extracellular] + pmet_HMR_8502_REV [cytosol] => (R)-S-lactoylglutathione [cytosol] + H+ [cytosol] + NADH [cytosol]. (reversible) (No1), encoded by ADHFE1.
- (R)-S-lactoylglutathione + H+ + NADH => pmet_HMR_8502 in the cytosol. (arm), encoded by ADHFE1 or ADH5.
- 0.0064977 prot_Q8IWW8 [extracellular] + pmet_HMR_8502 [cytosol] => D-lactaldehyde [cytosol] + GSH [cytosol] + NAD+ [cytosol]. (No1), encoded by ADHFE1.
- D-lactaldehyde + H2O + NAD+ => pmet_HMR_8504 in the cytosol. (arm), encoded by ALDH3A2 or ALDH2 or ALDH1B1 or ALDH9A1 or ALDH7A1.
- 7.9365e-05 prot_P51648 [extracellular] + pmet_HMR_8504 [cytosol] => D-lactate [cytosol] + 2 H+ [cytosol] + NADH [cytosol]. (No1), encoded by ALDH3A2.
- 7.9365e-05 prot_P05091 [extracellular] + pmet_HMR_8504 [cytosol] => D-lactate [cytosol] + 2 H+ [cytosol] + NADH [cytosol]. (No2), encoded by ALDH2.
- 7.9365e-05 prot_P30837 [extracellular] + pmet_HMR_8504 [cytosol] => D-lactate [cytosol] + 2 H+ [cytosol] + NADH [cytosol]. (No3), encoded by ALDH1B1.
- 7.9365e-05 prot_P49189 [extracellular] + pmet_HMR_8504 [cytosol] => D-lactate [cytosol] + 2 H+ [cytosol] + NADH [cytosol]. (No4), encoded by ALDH9A1.
- 7.9365e-05 prot_P49419 [extracellular] + pmet_HMR_8504 [cytosol] => D-lactate [cytosol] + 2 H+ [cytosol] + NADH [cytosol]. (No5), encoded by ALDH7A1.
- D-lactaldehyde + H+ + NADPH => pmet_HMR_8509 in the cytosol. (arm), encoded by AKR7A2 or AKR1B1 or AKR1A1.
- 1.5518e-06 prot_O43488 [extracellular] + pmet_HMR_8509 [cytosol] => NADP+ [cytosol] + propane-1,2-diol [cytosol]. (No1), encoded by AKR7A2.
- NAD+ + propane-1,2-diol => pmet_HMR_8507 in the cytosol. (arm), encoded by ADHFE1 or PTGR3 or ADH5.
- 0.0064977 prot_Q8IWW8 [extracellular] + pmet_HMR_8507 [cytosol] => D-lactaldehyde [cytosol] + H+ [cytosol] + NADH [cytosol]. (No1), encoded by ADHFE1.
- 0.00057249 prot_Q8N4Q0 [extracellular] + pmet_HMR_8507 [cytosol] => D-lactaldehyde [cytosol] + H+ [cytosol] + NADH [cytosol]. (No2), encoded by PTGR3.
- 1.5288e-07 prot_P11766 [extracellular] + pmet_HMR_8507 [cytosol] => D-lactaldehyde [cytosol] + H+ [cytosol] + NADH [cytosol]. (No3), encoded by ADH5.
- NAD+ + propane-1,2-diol => pmet_HMR_8508 in the cytosol. (arm), encoded by ADHFE1 or PTGR3 or ADH5.
- 0.0064977 prot_Q8IWW8 [extracellular] + pmet_HMR_8508 [cytosol] => H+ [cytosol] + lactaldehyde [cytosol] + NADH [cytosol]. (No1), encoded by ADHFE1.
- H+ + lactaldehyde + NADPH => pmet_HMR_3855 in the cytosol. (arm), encoded by AKR1B1 or AKR1B10.
- 1.9425e-06 prot_P15121 [extracellular] + pmet_HMR_3855 [cytosol] => NADP+ [cytosol] + propane-1,2-diol [cytosol]. (No1), encoded by AKR1B1.
- 1.5518e-06 prot_O60218 [extracellular] + pmet_HMR_3855 [cytosol] => NADP+ [cytosol] + propane-1,2-diol [cytosol]. (No2), encoded by AKR1B10.
- H2O + lactaldehyde + NAD+ => pmet_HMR_8503 in the cytosol. (arm), encoded by ALDH3B1 or ALDH3A2 or ALDH9A1 or ALDH7A1 or ALDH1A3.
- 6.132e-06 prot_P43353 [extracellular] + pmet_HMR_8503 [cytosol] => 2 H+ [cytosol] + L-lactate [cytosol] + NADH [cytosol]. (No1), encoded by ALDH3B1.
- 2 ferricytochrome C [mitochondria] + L-lactate [cytosol] => pmet_HMR_8514 [mitochondria]. (arm), encoded by LDHD or CYB5D1.
- 0.0023803 prot_Q86WU2 [extracellular] + pmet_HMR_8514 [mitochondria] => 2 ferrocytochrome C [mitochondria] + 2 H+ [cytosol] + pyruvate [cytosol]. (No1), encoded by LDHD.
- 0.0023803 prot_Q6P9G0 [extracellular] + pmet_HMR_8514 [mitochondria] => 2 ferrocytochrome C [mitochondria] + 2 H+ [cytosol] + pyruvate [cytosol]. (No2), encoded by CYB5D1.
- 7.9365e-05 prot_P51648 [extracellular] + pmet_HMR_8503 [cytosol] => 2 H+ [cytosol] + L-lactate [cytosol] + NADH [cytosol]. (No2), encoded by ALDH3A2.
- 7.9365e-05 prot_P49189 [extracellular] + pmet_HMR_8503 [cytosol] => 2 H+ [cytosol] + L-lactate [cytosol] + NADH [cytosol]. (No3), encoded by ALDH9A1.
- 7.9365e-05 prot_P49419 [extracellular] + pmet_HMR_8503 [cytosol] => 2 H+ [cytosol] + L-lactate [cytosol] + NADH [cytosol]. (No4), encoded by ALDH7A1.
- 6.132e-06 prot_P47895 [extracellular] + pmet_HMR_8503 [cytosol] => 2 H+ [cytosol] + L-lactate [cytosol] + NADH [cytosol]. (No5), encoded by ALDH1A3.
- 0.00057249 prot_Q8N4Q0 [extracellular] + pmet_HMR_8508 [cytosol] => H+ [cytosol] + lactaldehyde [cytosol] + NADH [cytosol]. (No2), encoded by PTGR3.
- 1.5288e-07 prot_P11766 [extracellular] + pmet_HMR_8508 [cytosol] => H+ [cytosol] + lactaldehyde [cytosol] + NADH [cytosol]. (No3), encoded by ADH5.
- 1.9425e-06 prot_P15121 [extracellular] + pmet_HMR_8509 [cytosol] => NADP+ [cytosol] + propane-1,2-diol [cytosol]. (No2), encoded by AKR1B1.
- 2.0276e-05 prot_P14550 [extracellular] + pmet_HMR_8509 [cytosol] => NADP+ [cytosol] + propane-1,2-diol [cytosol]. (No3), encoded by AKR1A1.
- 5.4466e-07 prot_P11766 [extracellular] + pmet_HMR_8502 [cytosol] => D-lactaldehyde [cytosol] + GSH [cytosol] + NAD+ [cytosol]. (No2), encoded by ADH5.
- 1.5288e-07 prot_P11766 [extracellular] + pmet_HMR_8502_REV [cytosol] => (R)-S-lactoylglutathione [cytosol] + H+ [cytosol] + NADH [cytosol]. (reversible) (No2), encoded by ADH5.
- pmet_HMR_3857 [cytosol] + 1.5964e-07 prot_Q6PII5 [extracellular] => D-lactate [cytosol] + GSH [cytosol] + H+ [cytosol]. (No2), encoded by HAGHL.
- pmet_HMR_3853 [cytosol] + 2.4582e-07 prot_Q9HC38 [extracellular] => (R)-S-lactoylglutathione [cytosol]. (No2), encoded by GLOD4.
- H+ + methylglyoxal + NADH => pmet_HMR_3854 in the cytosol. (arm), encoded by AKR1B1 or AKR1B10.
- 0.00064599 prot_P15121 [extracellular] + pmet_HMR_3854 [cytosol] => lactaldehyde [cytosol] + NAD+ [cytosol]. (No1), encoded by AKR1B1.
- 5.4466e-07 prot_O60218 [extracellular] + pmet_HMR_3854 [cytosol] => lactaldehyde [cytosol] + NAD+ [cytosol]. (No2), encoded by AKR1B10.
- H+ + methylglyoxal + NADPH => pmet_HMR_8497 in the cytosol. (arm), encoded by AKR7A2 or AKR1B1 or AKR1A1.
- 1.5518e-06 prot_O43488 [extracellular] + pmet_HMR_8497 [cytosol] => hydroxyacetone [cytosol] + NADP+ [cytosol]. (No1), encoded by AKR7A2.
- H+ + hydroxyacetone + NADPH => pmet_HMR_8500 in the cytosol. (arm), encoded by AKR7A2 or AKR1B1 or AKR1A1.
- 1.5518e-06 prot_O43488 [extracellular] + pmet_HMR_8500 [cytosol] => NADP+ [cytosol] + propane-1,2-diol [cytosol]. (No1), encoded by AKR7A2.
- 1.9425e-06 prot_P15121 [extracellular] + pmet_HMR_8500 [cytosol] => NADP+ [cytosol] + propane-1,2-diol [cytosol]. (No2), encoded by AKR1B1.
- 4.2735e-05 prot_P14550 [extracellular] + pmet_HMR_8500 [cytosol] => NADP+ [cytosol] + propane-1,2-diol [cytosol]. (No3), encoded by AKR1A1.
- 0.00064599 prot_P15121 [extracellular] + pmet_HMR_8497 [cytosol] => hydroxyacetone [cytosol] + NADP+ [cytosol]. (No2), encoded by AKR1B1.
- 4.2735e-05 prot_P14550 [extracellular] + pmet_HMR_8497 [cytosol] => hydroxyacetone [cytosol] + NADP+ [cytosol]. (No3), encoded by AKR1A1.
- H+ [cytosol] + methylglyoxal [cytosol] + NADPH [cytosol] + 3.3029e-06 prot_Q9UBQ7 [extracellular] => D-lactaldehyde [cytosol] + NADP+ [cytosol]. (No1), encoded by GRHPR.

Genes: ALDH3B1, ALDH1A3, GLO1, GLOD4, AKR1B1, AKR1B10, HAGH, HAGHL, LDHD, CYB5D1, ME2, ME3, RWDD2A, ME1, PCK2, PC, PKM, AKR7A2, AKR1A1, GRHPR, ADHFE1, ADH5, ALDH3A2, ALDH9A1, ALDH7A1, ALDH2, ALDH1B1, PTGR3, AUH, LDHB, LDHA, UEVLD